One subsystem of GCF_001423925 (apachecolab/GEM-Generation-Pipeline), a genome-scale metabolic model of an organism or community that the file does not name: 173 reactions and 173 genes (part 2 of 2).
The model file names no subsystems; reactions are grouped by the subsystem or pathway that their identifiers have in BiGG, VMH, KEGG or MetaCyc, so a group may be only a fragment of its pathway.

reaction | equation | compartment | EC | gene rule | PMID
Potassium ABC transporter | ATP [cytosol] + H2O [cytosol] + Potassium [extracellular space] => ADP [cytosol] + H+ [cytosol] + Potassium [cytosol] + Phosphate [cytosol] | several | 3.6.3.10, 3.6.3.12 | WP_023469375.1 or (WP_055969101.1 and WP_055969104.1) | -
Lactose transport via ABC system (import) | ATP [cytosol] + H2O [cytosol] + Lactose [extracellular space] => ADP [cytosol] + H+ [cytosol] + Lactose [cytosol] + Phosphate [cytosol] | several | - | WP_053451839.1 or (WP_053451839.1 and WP_082487314.1) | -
L-leucine transport via ABC system | ATP [cytosol] + H2O [cytosol] + L-Leucine [extracellular space] => ADP [cytosol] + H+ [cytosol] + L-Leucine [cytosol] + Phosphate [cytosol] | several | - | WP_035396804.1 or WP_041255311.1 or WP_055967221.1 | -
L-leucine transport in via sodium symport | L-Leucine [periplasm] + Sodium [periplasm] <=> L-Leucine [cytosol] + Sodium [cytosol] | several | - | WP_023468872.1 | -
L leucine reversible transport via proton symport | H+ [extracellular space] + L-Leucine [extracellular space] => H+ [cytosol] + L-Leucine [cytosol] | several | - | WP_023468872.1 or WP_035398051.1 | -
Lipoate transport via proton symport | H+ [extracellular space] + Lipoate [extracellular space] => H+ [cytosol] + Lipoate [cytosol] | several | - | WP_023467375.1 | -
Tripeptide transport | ATP [cytosol] + H2O [cytosol] + Lysine-glutamine-glycine tripeptide [extracellular space] => ADP [cytosol] + H+ [cytosol] + Lysine-glutamine-glycine tripeptide [cytosol] + Phosphate [cytosol] | several | - | WP_023469735.1 | -
L lysine transport out via proton antiport reversible | H+ [extracellular space] + L-Lysine [cytosol] => H+ [cytosol] + L-Lysine [extracellular space] | several | - | WP_055969952.1 | -
MALTHPabc | ATP [cytosol] + H2O [cytosol] + Maltoheptaose [extracellular space] => ADP [cytosol] + H+ [cytosol] + Maltoheptaose [cytosol] + Phosphate [cytosol] | several | - | WP_023466970.1 | -
Maltohexaose transport via ABC system | ATP [cytosol] + H2O [cytosol] + Maltohexaose [extracellular space] => ADP [cytosol] + H+ [cytosol] + Maltohexaose [cytosol] + Phosphate [cytosol] | several | - | WP_023467409.1 and WP_055967026.1 | -
Maltotriose transport via ABC system | ATP [cytosol] + H2O [cytosol] + Maltotriose [extracellular space] => ADP [cytosol] + H+ [cytosol] + Maltotriose [cytosol] + Phosphate [cytosol] | several | 3.6.3 | WP_023467409.1 and WP_055967026.1 | -
Maltose transport via ABC system | ATP [cytosol] + H2O [cytosol] + Maltose [extracellular space] => ADP [cytosol] + H+ [cytosol] + Maltose [cytosol] + Phosphate [cytosol] | several | 3.6.3.19 | WP_023466970.1 or WP_023467409.1 or WP_053451839.1 or WP_055967026.1 or (WP_023467238.1 and WP_023467409.1) or (WP_023467232.1 and WP_023467233.1 and WP_023467238.1) or (WP_023467408.1 and WP_023467409.1 and WP_174316741.1) or (WP_053451839.1 and WP_055970051.1 and WP_082487314.1) | -
Maltose transport via PEP:Pyr PTS | Maltose [extracellular space] + Phosphoenolpyruvate [cytosol] => Maltose 6'-phosphate [cytosol] + Pyruvate [cytosol] | several | - | (WP_012371023.1 and WP_023469128.1) or (WP_012371023.1 and WP_023469128.1 and WP_023469131.1 and WP_023469728.1) | -
D-mannose transport via PEP:Pyr PTS | D-Mannose [extracellular space] + Phosphoenolpyruvate [cytosol] => D-Mannose 6-phosphate [cytosol] + Pyruvate [cytosol] | several | - | WP_012371023.1 or (WP_012371023.1 and WP_023469128.1) or (WP_012371023.1 and WP_023469128.1 and WP_023469131.1) | -
L-Methionine S-oxide transport via ABC system | ATP [cytosol] + H2O [cytosol] + L-Methionine Sulfoxide [extracellular space] => ADP [cytosol] + H+ [cytosol] + L-Methionine Sulfoxide [cytosol] + Phosphate [cytosol] | several | - | WP_023469160.1 or WP_023469540.1 | -
L-Methionine R-oxide transport via ABC system | ATP [cytosol] + H2O [cytosol] + L-methionine-R-sulfoxide [extracellular space] => ADP [cytosol] + H+ [cytosol] + L-methionine-R-sulfoxide [cytosol] + Phosphate [cytosol] | several | - | WP_023469160.1 or WP_023469540.1 | -
L methionine R oxide transport via ABC system | ATP [cytosol] + H2O [cytosol] + L methionine R oxide [extracellular space] => ADP [cytosol] + H+ [cytosol] + L methionine R oxide [cytosol] + Phosphate [cytosol] | several | - | WP_055968320.1 or (WP_023469160.1 and WP_023469161.1 and WP_023469162.1) | -
L methionine S oxide transport via ABC system | ATP [cytosol] + H2O [cytosol] + L Methionine S oxide [extracellular space] => ADP [cytosol] + H+ [cytosol] + L Methionine S oxide [cytosol] + Phosphate [cytosol] | several | - | WP_055968320.1 or (WP_023469160.1 and WP_023469161.1 and WP_023469162.1) | -
L-methionine transport via ABC system | ATP [cytosol] + H2O [cytosol] + L-Methionine [extracellular space] => ADP [cytosol] + H+ [cytosol] + L-Methionine [cytosol] + Phosphate [cytosol] | several | - | WP_023469540.1 or WP_023469541.1 or WP_041255311.1 or WP_055967221.1 or WP_055968320.1 or WP_055969088.1 or (WP_023469160.1 and WP_055969329.1) or (WP_023469540.1 and WP_023469541.1) or (WP_023469540.1 and WP_055969329.1) or (WP_023469160.1 and WP_023469161.1 and WP_023469162.1) or (WP_023469160.1 and WP_023469541.1 and WP_055969329.1) or (WP_023469540.1 and WP_023469541.1 and WP_055969329.1) | -
Magnesium transport in/out via permease (no H+) | Magnesium [cytosol] <=> Magnesium [extracellular space] | several | - | WP_023466924.1 or WP_023467135.1 or WP_023467340.1 or WP_023467658.1 or WP_023468519.1 or WP_023469574.1 | -
Mannitol transport via PEP:Pyr PTS | D-Mannitol [extracellular space] + Phosphoenolpyruvate [cytosol] => D-Mannitol 1-phosphate [cytosol] + Pyruvate [cytosol] | several | - | (WP_012371023.1 and WP_023468560.1) or (WP_012371023.1 and WP_023468561.1 and WP_023469128.1) or (WP_012371023.1 and WP_023468560.1 and WP_023468563.1 and WP_023469128.1 and WP_055968456.1) | -
Sodium proton antiporter (H:NA is 2) | 2 H+ [extracellular space] + Sodium [cytosol] => 2 H+ [cytosol] + Sodium [extracellular space] | several | - | WP_023468540.1 and WP_023468541.1 and WP_055968439.1 | -
Ammonia ireversible transport (periplasm) | H+ [periplasm] + Ammonium [periplasm] => H+ [cytosol] + Ammonium [cytosol] | several | - | WP_023467352.1 | -
Nickel transport via ABC system | ATP [cytosol] + H2O [cytosol] + Nickel [extracellular space] => ADP [cytosol] + H+ [cytosol] + Nickel [cytosol] + Phosphate [cytosol] | several | 3.6.3.24 | WP_023469240.1 or WP_055967914.1 or (WP_055968206.1 and WP_235515883.1) or (WP_055969447.1 and WP_082487066.1) | -
Nitrate transport in via proton symport | H+ [extracellular space] + Nitrate [extracellular space] => H+ [cytosol] + Nitrate [cytosol] | several | - | WP_235515855.1 | -
Octadecenoate transport via proton symport | H+ [periplasm] + Octadecenoate (n-C18:1) [periplasm] => H+ [cytosol] + Octadecenoate (n-C18:1) [cytosol] | several | - | - | -
PACt2r | H+ [extracellular space] + Phenylacetic acid [extracellular space] => H+ [cytosol] + Phenylacetic acid [cytosol] | several | - | - | -
L phenylalanine reversible transport via proton symport | H+ [extracellular space] + L-Phenylalanine [extracellular space] => H+ [cytosol] + L-Phenylalanine [cytosol] | several | - | WP_055969869.1 | -
Phosphate transport via ABC system | ATP [cytosol] + H2O [cytosol] + Phosphate [extracellular space] => ADP [cytosol] + H+ [cytosol] + 2 Phosphate [cytosol] | several | 3.6.3.27 | WP_055968320.1 or (WP_023467539.1 and WP_023467540.1 and WP_023467541.1 and WP_055966887.1) | -
Propanoyl phosphate transport (transport mechanism unknown - evidence from biolog data) | Propanoyl phosphate [extracellular space] <=> Propanoyl phosphate [cytosol] | several | - | - | -
Tripeptide Opp3 transport | ATP [cytosol] + H2O [cytosol] + Proline-histidine-glutamine tripeptide [extracellular space] => ADP [cytosol] + H+ [cytosol] + Phosphate [cytosol] + Proline-histidine-glutamine tripeptide [cytosol] | several | - | WP_023468892.1 and WP_023468893.1 and WP_023468894.1 and WP_023468895.1 and WP_023468899.1 | -
L-proline transport via ABC system | ATP [cytosol] + H2O [cytosol] + L-Proline [extracellular space] => ADP [cytosol] + H+ [cytosol] + Phosphate [cytosol] + L-Proline [cytosol] | several | - | WP_041255311.1 or WP_055967221.1 or WP_055968320.1 or (WP_023468598.1 and WP_023469316.1) | -
Putrescine transport via ABC system | ATP [cytosol] + H2O [cytosol] + Putrescine [extracellular space] => ADP [cytosol] + H+ [cytosol] + Phosphate [cytosol] + Putrescine [cytosol] | several | 3.6.3.31 | WP_023469316.1 or WP_055967078.1 or WP_055967221.1 or WP_055967687.1 or (WP_023469348.1 and WP_023469351.1 and WP_029342588.1) or (WP_023469348.1 and WP_023469351.1 and WP_029342587.1 and WP_029342588.1) | -
Raffinose transport in via proton symport | H+ [extracellular space] + Raffinose [extracellular space] => H+ [cytosol] + Raffinose [cytosol] | several | - | - | -
Riboflavin transport in via proton symport | H+ [extracellular space] + Riboflavin C17H20N4O6 [extracellular space] => H+ [cytosol] + Riboflavin C17H20N4O6 [cytosol] | several | - | WP_029342415.1 and WP_035399348.1 and WP_055966768.1 | -
L-Rhamnose transport (transport mechanism unknown - evidence from biolog data) | L-Rhamnose [extracellular space] <=> L-Rhamnose [cytosol] | several | - | - | -
L-rhamnose transport (ATP-dependent) | ATP [cytosol] + H2O [cytosol] + L-Rhamnose [extracellular space] => ADP [cytosol] + H+ [cytosol] + Phosphate [cytosol] + L-Rhamnose [cytosol] | several | - | WP_023469741.1 and WP_055967485.1 | -
Salicin transport via PEP:Pyr PTS | Phosphoenolpyruvate [cytosol] + Salicin [extracellular space] => Pyruvate [cytosol] + Salicin 6-phosphate [cytosol] | several | - | WP_012371023.1 and WP_023469128.1 | -
Tripeptide transport | ATP [cytosol] + H2O [cytosol] + Serine-glutamine-glycine tripeptide [extracellular space] => ADP [cytosol] + H+ [cytosol] + Phosphate [cytosol] + Serine-glutamine-glycine tripeptide [cytosol] | several | - | WP_023469735.1 or (WP_023468892.1 and WP_023468893.1 and WP_023468894.1 and WP_023468895.1 and WP_023468899.1) | -
L-serine transport via ABC system (periplasm) | ATP [cytosol] + H2O [cytosol] + L-Serine [periplasm] => ADP [cytosol] + H+ [cytosol] + Phosphate [cytosol] + L-Serine [cytosol] | several | - | WP_053452483.1 | -
L serine reversible transport via proton symport | H+ [extracellular space] + L-Serine [extracellular space] => H+ [cytosol] + L-Serine [cytosol] | several | - | WP_023469822.1 or WP_035397971.1 | -
Siderophore Mediated Iron Acquisition: Staphyloferrin A transport via ABC | ATP [cytosol] + H2O [cytosol] + Iron bound extracellular staphyloferrin B [extracellular space] => ADP [cytosol] + Fe2+ [cytosol] + H+ [cytosol] + Phosphate [cytosol] + Staphyloferrin B [cytosol] | several | - | WP_055969397.1 | -
STFRNBt | Staphyloferrin B [cytosol] => Staphyloferrin B [extracellular space] | several | - | WP_023469489.1 | -
Siderophore Mediated Iron Acquisition: Staphyloferrin B transport via ABC | ATP [cytosol] + H2O [cytosol] + Iron bound extracellular staphyloferrin A [extracellular space] => ADP [cytosol] + Fe2+ [cytosol] + H+ [cytosol] + Phosphate [cytosol] + Staphyloferrin A [cytosol] | several | - | WP_055969397.1 and WP_156357214.1 and WP_235515948.1 | -
Siderophore Mediated Iron Acquisition: Staphyloferrin A export | ATP [cytosol] + H2O [cytosol] + Staphyloferrin A [cytosol] => ADP [cytosol] + H+ [cytosol] + Phosphate [cytosol] + Staphyloferrin A [extracellular space] | several | - | WP_055969397.1 | -
STFRNAt | Staphyloferrin A [cytosol] => Staphyloferrin A [extracellular space] | several | - | WP_235515961.1 | -
Sulfate transport in via proton symport | H+ [extracellular space] + Sulfate [extracellular space] => H+ [cytosol] + Sulfate [cytosol] | several | - | WP_023467454.1 or WP_055967140.1 | -
Spermidine transport via ABC system | ATP [cytosol] + H2O [cytosol] + Spermidine [extracellular space] => ADP [cytosol] + H+ [cytosol] + Phosphate [cytosol] + Spermidine [cytosol] | several | 3.6.3.31 | WP_055967221.1 or WP_055967687.1 or (WP_023469348.1 and WP_023469351.1 and WP_029342588.1) or (WP_023469348.1 and WP_023469351.1 and WP_029342587.1 and WP_029342588.1) | -
Sucrose transport via PEP:Pyr PTS | Phosphoenolpyruvate [cytosol] + Sucrose [extracellular space] => Pyruvate [cytosol] + Sucrose 6-phosphate [cytosol] | several | - | WP_012371023.1 or (WP_012371023.1 and WP_023469128.1) or (WP_012371023.1 and WP_035397903.1) or (WP_012371023.1 and WP_023469128.1 and WP_023469730.1) or (WP_012371023.1 and WP_023469128.1 and WP_035397903.1) | -
Sulfate transport via ABC system | ATP [cytosol] + H2O [cytosol] + Sulfate [extracellular space] => ADP [cytosol] + H+ [cytosol] + Phosphate [cytosol] + Sulfate [cytosol] | several | 3.6.3.25 | WP_055967078.1 | -
Sulfur diffusion | Sulfur [extracellular space] <=> Sulfur [cytosol] | several | - | none (spontaneous) | -
Taurine transport via ABC system | ATP [cytosol] + H2O [cytosol] + Taurine [extracellular space] => ADP [cytosol] + H+ [cytosol] + Phosphate [cytosol] + Taurine [cytosol] | several | 3.6.3.36 | WP_235515860.1 | -
Thymidine transport in via proton symport | H+ [extracellular space] + Thymidine [extracellular space] => H+ [cytosol] + Thymidine [cytosol] | several | - | WP_023466789.1 | -
Thiamine transport via ABC system | ATP [cytosol] + H2O [cytosol] + Thiamin [extracellular space] => ADP [cytosol] + H+ [cytosol] + Phosphate [cytosol] + Thiamin [cytosol] | several | - | (WP_055968153.1 and WP_055968156.1 and WP_055969932.1) or (WP_055968153.1 and WP_055968156.1 and WP_082487063.1) or (WP_055968153.1 and WP_055969929.1 and WP_055969932.1) or (WP_055968153.1 and WP_055969929.1 and WP_082487063.1) | -
Trehalose  transport via ABC system | ATP [cytosol] + H2O [cytosol] + Trehalose [extracellular space] => ADP [cytosol] + H+ [cytosol] + Phosphate [cytosol] + Trehalose [cytosol] | several | - | WP_023466970.1 | -
Trehalose transport via PEP:Pyr PTS | Phosphoenolpyruvate [cytosol] + Trehalose [extracellular space] => Pyruvate [cytosol] + Alpha,alpha'-Trehalose 6-phosphate [cytosol] | several | 2.7.1.69 | WP_012371023.1 or (WP_012371023.1 and WP_023469128.1) or (WP_012371023.1 and WP_023469128.1 and WP_055969315.1) | -
Thiosulfate transport via ABC system | ATP [cytosol] + H2O [cytosol] + Thiosulfate [extracellular space] => ADP [cytosol] + H+ [cytosol] + Phosphate [cytosol] + Thiosulfate [cytosol] | several | 3.6.3.25 | WP_055967078.1 | -
Tetradecanoate transport via proton symport | H+ [periplasm] + Tetradecanoate (n-C14:0) [periplasm] => H+ [cytosol] + Tetradecanoate (n-C14:0) [cytosol] | several | - | - | -
Tetracyline/H+ Antiport | H+ [extracellular space] + Tetracycline [cytosol] => H+ [cytosol] + Tetracycline [extracellular space] | several | - | WP_055968852.1 | -
Urate permease | H+ [extracellular space] + Urate [extracellular space] => H+ [cytosol] + Urate [cytosol] | several | - | WP_055969920.1 | -
Uracil transport in via proton symport | H+ [extracellular space] + Uracil [extracellular space] => H+ [cytosol] + Uracil [cytosol] | several | - | WP_050677526.1 | -
L-valine transport via ABC system | ATP [cytosol] + H2O [cytosol] + L-Valine [extracellular space] => ADP [cytosol] + H+ [cytosol] + Phosphate [cytosol] + L-Valine [cytosol] | several | - | WP_035396804.1 or WP_041255311.1 or WP_055967221.1 | -
L valine reversible transport via proton symport | H+ [extracellular space] + L-Valine [extracellular space] => H+ [cytosol] + L-Valine [cytosol] | several | - | WP_023468872.1 or WP_035398051.1 | -
Xanthine transport in via proton symport | H+ [extracellular space] + Xanthine [extracellular space] => H+ [cytosol] + Xanthine [cytosol] | several | - | WP_055967187.1 or WP_055969920.1 | -
D-xylose transport via ABC system | ATP [cytosol] + H2O [cytosol] + D-Xylose [extracellular space] => ADP [cytosol] + H+ [cytosol] + Phosphate [cytosol] + D-Xylose [cytosol] | several | - | WP_055967485.1 or (WP_035396804.1 and WP_055970217.1) | -
D-xylose transport in via proton symport | H+ [extracellular space] + D-Xylose [extracellular space] => H+ [cytosol] + D-Xylose [cytosol] | several | - | WP_023467232.1 | -
Facilitated diffusion | Folate [extracellular space] => Folate [cytosol] | several | - | WP_035399348.1 and WP_055966768.1 | -
Acetoin transport via ABC system | R Acetoin [extracellular space] + ATP [cytosol] + H2O [cytosol] => R Acetoin [cytosol] + ADP [cytosol] + H+ [cytosol] + Phosphate [cytosol] | several | - | WP_055968314.1 or (WP_023469525.1 and WP_055968314.1) | -
Acetoin efflux  via ABC system | R Acetoin [cytosol] + ATP [cytosol] + H2O [cytosol] => R Acetoin [extracellular space] + ADP [cytosol] + H+ [cytosol] + Phosphate [cytosol] | several | - | WP_023469525.1 and WP_055968314.1 | -
Cobalt (Co+2) transport via diffusion (extracellular to cytoplasm) | Co2+ [cytosol] <=> Co2+ [extracellular space] | several | - | WP_023466924.1 or WP_023467658.1 | -
Cobalt transport via ABC system | ATP [cytosol] + Co2+ [extracellular space] + H2O [cytosol] => ADP [cytosol] + Co2+ [cytosol] + H+ [cytosol] + Phosphate [cytosol] | several | - | WP_023469741.1 or WP_029342826.1 or WP_055967914.1 or (WP_023466650.1 and WP_035399348.1 and WP_055966768.1) | -
D-methionine transport via ABC system | ATP [cytosol] + H2O [cytosol] + D-Methionine [extracellular space] => ADP [cytosol] + H+ [cytosol] + D-Methionine [cytosol] + Phosphate [cytosol] | several | - | WP_055968320.1 or WP_055969088.1 or (WP_023469160.1 and WP_023469240.1) or (WP_023469240.1 and WP_055969088.1) or (WP_023469160.1 and WP_023469161.1 and WP_023469162.1) or (WP_023469540.1 and WP_023469541.1 and WP_055969329.1) | -
Methionine antiporter | H+ [extracellular space] + D-Methionine [cytosol] => H+ [cytosol] + D-Methionine [extracellular space] | several | - | WP_055969558.1 | -
Manganese transport via ABC system | ATP [cytosol] + H2O [cytosol] + Manganese [extracellular space] => ADP [cytosol] + H+ [cytosol] + Manganese [cytosol] + Phosphate [cytosol] | several | 3.6.3.35 | WP_029342805.1 or WP_055968929.1 or WP_055969370.1 or (WP_023469576.1 and WP_029342805.1) | -
Mn2t | 2 H+ [extracellular space] + Manganese [cytosol] => 2 H+ [cytosol] + Manganese [extracellular space] | several | - | WP_055969064.1 | -
Manganese transport in via proton symport | H+ [extracellular space] + Manganese [extracellular space] => H+ [cytosol] + Manganese [cytosol] | several | - | WP_055969064.1 | -
Nitrite transport in via proton symport, reversible | H+ [extracellular space] + Nitrite [extracellular space] => H+ [cytosol] + Nitrite [cytosol] | several | - | WP_023467197.1 or WP_235515855.1 | -
Nitrite transport out via proton antiport | H+ [extracellular space] + Nitrite [cytosol] => H+ [cytosol] + Nitrite [extracellular space] | several | - | WP_023467197.1 | -
D-ribose transport via ABC system | ATP [cytosol] + H2O [cytosol] + D-Ribose [extracellular space] => ADP [cytosol] + H+ [cytosol] + Phosphate [cytosol] + D-Ribose [cytosol] | several | 3.6.3.17 | WP_023466970.1 or WP_053451839.1 or WP_055970217.1 or WP_055970220.1 or (WP_050678689.1 and WP_055970217.1) or (WP_055966910.1 and WP_055968894.1) or (WP_055970217.1 and WP_055970220.1) or (WP_053451839.1 and WP_055970051.1 and WP_082487314.1) or (WP_055968888.1 and WP_055968894.1 and WP_055968897.1 and WP_200934666.1) | -
D ribose transport out via ABC system | ATP [cytosol] + H2O [cytosol] + D-Ribose [cytosol] => ADP [cytosol] + H+ [cytosol] + Phosphate [cytosol] + D-Ribose [extracellular space] | several | - | WP_055968888.1 and WP_055968894.1 and WP_055968897.1 and WP_200934666.1 | -
Zinc transport out via antiport | H+ [extracellular space] + Potassium [extracellular space] + Zinc [cytosol] => H+ [cytosol] + Potassium [cytosol] + Zinc [extracellular space] | several | - | WP_055967903.1 | -
Zinc transport via ABC system | ATP [cytosol] + H2O [cytosol] + Zinc [extracellular space] => ADP [cytosol] + H+ [cytosol] + Phosphate [cytosol] + Zinc [cytosol] | several | 3.6.3.5 | WP_023467526.1 or WP_023469741.1 or WP_055967914.1 or (WP_023467526.1 and WP_055969556.1) or (WP_023467526.1 and WP_023467527.1 and WP_055969556.1) | -

Subsystem: Transport